One subsystem of KBase model GCF_000270245.1, a genome-scale metabolic model of Microlunatus phosphovorus NM-1: 5 reactions and 11 genes.
The model file names no subsystems; reactions are grouped by the subsystem or pathway that their identifiers have in BiGG, VMH, KEGG or MetaCyc, so a group may be only a fragment of its pathway.

1. ATP:D-ribulose-5-phosphate 1-phosphotransferase, EC 2.7.1.19
   ATP + D-Ribulose5-phosphate <-> ADP + H+ + D-Ribulose 1,5-bisphosphate  (cytosol)
   Genes: MLP_RS09490
   KEGG R01523

2. 3-phospho-D-glycerate carboxy-lyase (dimerizing; D-ribulose-1,5-bisphosphate-forming), EC 4.1.1.39
   H2O + CO2 + D-Ribulose 1,5-bisphosphate <-> 2 H+ + 2 3-Phosphoglycerate  (cytosol)
   Genes: MLP_RS09525
   KEGG R00024

3. Sedoheptulose 1,7-bisphosphate D-glyceraldehyde-3-phosphate-lyase, EC 4.1.2.-, 4.1.2.13
   Sedoheptulose 1,7-bisphosphate <-> Glycerone-phosphate + D-Erythrose4-phosphate  (cytosol)
   Genes: MLP_RS03140 or MLP_RS09515
   KEGG R01829

4. D-Fructose 6-phosphate:D-glyceraldehyde-3-phosphate glycolaldehyde transferase, EC 2.2.1.1
   D-fructose-6-phosphate + Glyceraldehyde3-phosphate <-> D-Xylulose5-phosphate + D-Erythrose4-phosphate  (cytosol)
   Genes: MLP_RS06945 or (MLP_RS06615 and MLP_RS15490 and MLP_RS11405) or (MLP_RS15495 and MLP_RS11400)
   KEGG R01067

5. D-fructose-6-phosphate D-erythrose-4-phosphate-lyase (adding phosphate; acetyl-phosphate-forming), EC 4.1.2.22
   Phosphate + D-fructose-6-phosphate -> H2O + Acetylphosphate + D-Erythrose4-phosphate  (cytosol)
   Genes: MLP_RS10480
   KEGG R00761

Genes: MLP_RS09490, MLP_RS03140, MLP_RS09515, MLP_RS09525, MLP_RS10480, MLP_RS06945, MLP_RS06615, MLP_RS15490, MLP_RS11405, MLP_RS15495, MLP_RS11400

Subsystem: Carbon fixation in photosynthetic organisms